One subsystem of 1747.94 (emmamglass/PATHGENN), a genome-scale metabolic model of Cutibacterium acnes: 29 reactions and 33 genes.
The model file names no subsystems; reactions are grouped by the subsystem or pathway that their identifiers have in BiGG, VMH, KEGG or MetaCyc, so a group may be only a fragment of its pathway.
The model names genes by KEGG entries, such as cacn:RN83_03625. These are probably homologs, not this organism's own genes.

reaction | equation | compartment | EC | gene rule | PMID
L-erythro-4-Hydroxyglutamate:NAD+ oxidoreductase | 4-Hydroxy-L-glutamate + NADH + 2 H+ ⇌ L-4-Hydroxyglutamatesemialdehyde + H2O + NAD | cytosol | 1.5.1.12, 1.5.99.8 | cacn:RN83_03625 or brn:D1F64_02990 | -
4-Guanidinobutanamide amidohydrolase | 4-Guanidinobutanamide + H2O → 4-Guanidinobutanoate + NH3 | cytosol | 3.5.1.4 | cacn:RN83_10570 or bsed:DN745_04490 or lagg:B0E33_10030 or vei:Veis_0353 | -
L-Arginine:4-Aminobutanoate Amidinotransferase | GABA + L-Arginine ⇌ 4-Guanidinobutanoate + Ornithine | cytosol | 2.1.4.1 | pad:TIIST44_11340 | -
L-Ornithine Ammonia-Lyase (Cyclizing; L-Proline-Forming) | Ornithine → L-Proline + NH3 | cytosol | 4.3.1.12 | pac:PPA1289 or car:cauri_1343 | -
1-pyrroline-5-carboxylate reductase | NADP + L-Proline ⇌ NADPH + 2 H+ + 1-Pyrroline-5-carboxylate | cytosol | 1.5.1.2 | pad:TIIST44_06295 or acij:JS278_00711 | -
1-pyrroline-5-carboxylate reductase | NAD + L-Proline ⇌ NADH + 2 H+ + 1-Pyrroline-5-carboxylate | cytosol | 1.5.1.2 | pad:TIIST44_06295 or acij:JS278_00711 | -
Proline Racemase | L-Proline → D-Proline | cytosol | 5.1.1.4 | hdi:HDIA_0807 | -
5-Aminopentanoate:lipoate oxidoreductase (cyclizing) | (R)-Lipoic acid + 5-Aminopentanoate ⇌ D-Proline + Dihydrolipoate | cytosol | 1.21.4.1 | pad:TIIST44_04200 | -
Ornithine Decarboxylase | Ornithine + H+ → CO2 + Putrescine | cytosol | 4.1.1.17 | nsh:GXM_10276 | -
Acetyl-Coa:Putrescine N-Acetyltransferase | Putrescine + Acetyl-CoA → N-Acetylputrescine + CoA + H+ | cytosol | 2.3.1.57 | pnu:Pnuc_1664 | -
N-Acetylputrescine:oxygen | N-Acetylputrescine + H2O + O2 → N4-Acetylaminobutanal + NH3 + H2O2 | cytosol | 1.4.3.4 | pad:TIIST44_05945 | -
N4-Acetylaminobutanal:NAD+ oxidoreductase | H2O + NAD + N4-Acetylaminobutanal ⇌ 4-Acetamidobutanoate + NADH + 2 H+ | cytosol | 1.2.1.3 | sld:T261_0279 | -
Carbamoyl-phosphate:L-ornithine carbamoyltransferase | Ornithine + Carbamoylphosphate → Phosphate + H+ + Citrulline | cytosol | 2.1.3.3 | pad:TIIST44_11545 or pac:PPA0584 | -
2-N-acetyl-L-ornithine:L-glutamate N-acetyltransferase | N-Acetylornithine + L-Glutamate ⇌ Ornithine + N-Acetyl-L-glutamate | cytosol | 2.3.1.35 | pad:TIIST44_07800 | -
ACETYLGLUTKIN-RXN | ATP + N-Acetyl-L-glutamate ⇌ ADP + n-acetylglutamyl-phosphate | cytosol | 2.7.2.8 | pad:TIIST44_07805 | -
N-Acetyl-G-Glutamyl-Phosphate Reductase, Irreversible, Mitochondrial | n-acetylglutamyl-phosphate + NADPH + H+ ⇌ 2-Acetamido-5-oxopentanoate + NADP + Phosphate | cytosol | 1.2.1.38 | pak:HMPREF0675_4395 or cacn:RN83_07175 | -
2-N-acetyl-L-ornithine:2-oxoglutarate 5-aminotransferase | 2-Oxoglutarate + N-Acetylornithine ⇌ L-Glutamate + 2-Acetamido-5-oxopentanoate | cytosol | 2.6.1.11 | pad:TIIST44_07810 | -
Amino-Acid N-Acetyltransferase | Acetyl-CoA + L-Glutamate → CoA + N-Acetyl-L-glutamate + H+ | cytosol | 2.3.1.1 | vbo:CKY39_00080 or pad:TIIST44_07800 or pos:DT070_16340 | -
L-Glutamate 5-semialdehyde:NAD+ oxidoreductase | L-Glutamate5-semialdehyde + H2O + NAD ⇌ NADH + L-Glutamate + 2 H+ | cytosol | 1.2.1.88, 1.5.1.12 | cacn:RN83_03625 or brn:D1F64_02990 | -
ATP-L-glutamate 5-phosphotransferase | ATP + L-Glutamate ⇌ ADP + L-Glutamyl 5-phosphate | cytosol | 2.7.2.11 | pad:TIIST44_10305 | -
Glutamate-5-Semialdehyde Dehydrogenase, Glyoxysome | L-Glutamyl 5-phosphate + NADPH + H+ → NADP + Phosphate + L-Glutamate5-semialdehyde | cytosol | 1.2.1.41 | pad:TIIST44_10300 | -
HPROa | trans-4-Hydroxy-L-proline + NAD ⇌ 3-Hydroxy-L-1-pyrroline-5-carboxylate + NADH + 2 H+ | cytosol | 1.5.1.2 | pad:TIIST44_06295 or acij:JS278_00711 | -
L-hydroxyproline dehydrogenase (NADP) | NADP + trans-4-Hydroxy-L-proline ⇌ NADPH + 2 H+ + 3-Hydroxy-L-1-pyrroline-5-carboxylate | cytosol | 1.5.1.2 | pad:TIIST44_06295 or acij:JS278_00711 | -
ARGININE-DEIMINASE-RXN | H2O + L-Arginine → Citrulline + NH3 | cytosol | 3.5.3.6 | pad:TIIST44_11550 | -
rxn05124 | gamma-L-Glutamylputrescine + H2O + O2 → gamma-glutamyl-gamma-butyraldehyde + NH3 + H2O2 | cytosol | 1.4.3.-, 1.4.3.M3 | bac:BamMC406_5161 | -
Urea-1-carboxylate amidohydrolase | Allophanate + H2O + 3 H+ → 2 CO2 + 2 NH3 | cytosol | 3.5.1.54 | ndp:E2C04_14660 or acb:A1S_1269 | -
Creatinine iminohydrolase | Creatinine + H2O + H+ ⇌ N-Methylhydantoin + NH3 | cytosol | 3.5.4.1, 3.5.4.21 | sfa:Sfla_2548 | -
4-Aminobutyraldehyde:NAD+ oxidoreductase | 4-Aminobutanal + H2O + NADP ⇌ NADPH + 2 H+ + GABA | cytosol | 1.2.1.3 | sld:T261_0279 | -
1-pyrroline dehydrogenase | H2O + NAD + 4-Aminobutanal ⇌ NADH + 2 H+ + GABA | cytosol | 1.2.1.-, 1.2.1.19, 1.2.1.3 | sld:T261_0279 | -

Genes: vbo:CKY39_00080, pad:TIIST44_07800, pos:DT070_16340, pac:PPA1289, car:cauri_1343, cacn:RN83_03625, brn:D1F64_02990, cacn:RN83_10570, bsed:DN745_04490, lagg:B0E33_10030, vei:Veis_0353, pad:TIIST44_05945, pad:TIIST44_06295, acij:JS278_00711, pad:TIIST44_10300, pad:TIIST44_11550, pnu:Pnuc_1664, bac:BamMC406_5161, nsh:GXM_10276, pad:TIIST44_11545, pac:PPA0584, pad:TIIST44_04200, ndp:E2C04_14660, acb:A1S_1269, pad:TIIST44_11340, pak:HMPREF0675_4395, cacn:RN83_07175, hdi:HDIA_0807, pad:TIIST44_07805, sfa:Sfla_2548, sld:T261_0279, pad:TIIST44_10305, pad:TIIST44_07810

Subsystem: Arginine and proline metabolism